# Benzoate degradation - Francisella philomiragia subsp. philomiragia ATCC 25015 O#319L
KEGG pathway fpt00362
Organism: Francisella philomiragia subsp. philomiragia ATCC 25015 O#319L (Prokaryotes > Bacteria > other Gammaproteobacteria > Francisella)
Genes are placed on KEGG's reference pathway by orthology. The organism may not use every step.
Class: Metabolism > Xenobiotics biodegradation and metabolism

Reactions
  3-Oxoadipyl-CoA => Succinyl-CoA + Acetyl-CoA. Succinyl-CoA + Acetyl-CoA <=> CoA + 3-Oxoadipyl-CoA (R00829, EC 2.3.1.16). Catalysed by acetyl-CoA acyltransferase: BZ13_768.
  3-Hydroxypimeloyl-CoA => 3-Oxopimeloyl-CoA. 3-Hydroxypimeloyl-CoA + NAD+ <=> 3-Oxopimeloyl-CoA + NADH + H+ (R05305, EC 1.1.1.35). Catalysed by 3-hydroxyacyl-CoA dehydrogenase: BZ13_767.
  3-Oxopimeloyl-CoA => Glutaryl-CoA. 3-Oxopimeloyl-CoA + CoA <=> Glutaryl-CoA + Acetyl-CoA (R05586, EC 2.3.1.16). Catalysed by acetyl-CoA acyltransferase: BZ13_768.
  Acetoacetyl-CoA => Acetyl-CoA. 2 Acetyl-CoA <=> CoA + Acetoacetyl-CoA (R00238, EC 2.3.1.16). Catalysed by acetyl-CoA acyltransferase: BZ13_768.
